A KEGG organism pathway
Organism: Enterobacteriaceae bacterium bta3-1 (Prokaryotes > Bacteria > Enterobacteria > unclassified Enterobacteriaceae)
The steps and any description are KEGG's general ones. This genome's genes are matched to them by orthology.
Only part of this genome's gene assignments is listed here. (part 2 of 2)

Further reactions
- 5,10-Methylenetetrahydrofolate <=> 5-Methyltetrahydrofolate. 5-Methyltetrahydrofolate + NAD+ <=> 5,10-Methylenetetrahydrofolate + NADH + H+ (R07168, EC 1.5.1.54). Catalysed by methylenetetrahydrofolate reductase (NADH): F652_3284.
- (2R)-3-Sulfolactate <=> 3-Sulfopyruvate. (2R)-3-Sulfolactate + NAD+ <=> 3-Sulfopyruvate + NADH + H+ (R07136, EC 1.1.1.37). Catalysed by malate dehydrogenase: F652_3905.
- D-Galactonate <=> 2-Dehydro-3-deoxy-D-galactonate. D-Galactonate <=> 2-Dehydro-3-deoxy-D-galactonate + H2O (R03033, EC 4.2.1.6). Catalysed by galactonate dehydratase: F652_3418.
- D-Fructose 6-phosphate <=> D-Fructose 1,6-bisphosphate. ATP + D-Fructose 6-phosphate <=> ADP + D-Fructose 1,6-bisphosphate (R00756, EC 2.7.1.11). Catalysed by 6-phosphofructokinase 1: F652_3497; 6-phosphofructokinase 2: F652_1394.
- Oxaloacetate <=> Phosphoenolpyruvate. ATP + Oxaloacetate <=> ADP + Phosphoenolpyruvate + CO2 (R00341, EC 4.1.1.49). Catalysed by phosphoenolpyruvate carboxykinase (ATP): F652_3104.
- (S)-Malate <=> Pyruvate + CO2. (S)-Malate + NADP+ <=> Pyruvate + CO2 + NADPH + H+ (R00216, EC 1.1.1.40). Catalysed by malate dehydrogenase (oxaloacetate-decarboxylating)(NADP+): F652_2040.
- Acetaldehyde <=> Acetate. Acetaldehyde + NADP+ + H2O <=> Acetate + NADPH + H+ (R00711, EC 1.2.1.-). Catalysed by aldehyde dehydrogenase: F652_2908.
- Glycolate <=> Glyoxylate. Glycolate + NADP+ <=> Glyoxylate + NADPH + H+ (R00465, EC 1.1.1.79). Catalysed by glyoxylate/hydroxypyruvate/2-ketogluconate reductase: F652_3351; glyoxylate/hydroxypyruvate reductase: F652_1003.
- (S)-Malate <=> Glyoxylate. (S)-Malate + CoA <=> Acetyl-CoA + H2O + Glyoxylate (R00472, EC 2.3.3.9). Catalysed by malate synthase: F652_2991.
- Pyruvate <=> Acetyl-CoA. Pyruvate + CoA + NAD+ <=> Acetyl-CoA + CO2 + NADH + H+ (R00209, EC 1.2.1.104). Catalysed by pyruvate dehydrogenase E1 component: F652_2550; dihydrolipoyl dehydrogenase: F652_2548, F652_3524; pyruvate dehydrogenase E2 component (dihydrolipoyllysine-residue acetyltransferase): F652_2549.
- Pyruvate <=> Acetyl-CoA. Acetyl-CoA + Formate <=> CoA + Pyruvate (R00212, EC 2.3.1.54). Catalysed by formate C-acetyltransferase: F652_3200, F652_690.
- (S)-3-Hydroxybutanoyl-CoA <=> Acetoacetyl-CoA. (S)-3-Hydroxybutanoyl-CoA + NADP+ <=> Acetoacetyl-CoA + NADPH + H+ (R01976, EC 1.1.1.157). Catalysed by 3-hydroxybutyryl-CoA dehydrogenase: paaC.
- L-Glutamate <=> L-Glutamine. 2 L-Glutamate + NADP+ <=> L-Glutamine + 2-Oxoglutarate + NADPH + H+ (R00114, EC 1.4.1.13). Catalysed by glutamate synthase (NADPH) large chain: F652_2731; glutamate synthase (NADPH) small chain: F652_2732.
- 2-Oxoglutarate <=> Succinyl-CoA. 2-Oxoglutarate + CoA + NAD+ <=> Succinyl-CoA + CO2 + NADH + H+ (R08549, EC 1.2.1.105). Catalysed by 2-oxoglutarate dehydrogenase E1 component: F652_387; dihydrolipoyl dehydrogenase: F652_2548, F652_3524; 2-oxoglutarate dehydrogenase E2 component (dihydrolipoamide succinyltransferase): F652_388.
- 4-Aminobutanoate <=> Succinate semialdehyde. 4-Aminobutanoate + 2-Oxoglutarate <=> Succinate semialdehyde + L-Glutamate (R01648, EC 2.6.1.19). Catalysed by 4-aminobutyrate aminotransferase / (S)-3-amino-2-methylpropionate transaminase / 5-aminovalerate transaminase: F652_2679.
- L-Glutamate <=> L-Glutamyl-tRNA(Glu). tRNA(Glu) + L-Glutamate + ATP <=> L-Glutamyl-tRNA(Glu) + Diphosphate + AMP (R05578, EC 6.1.1.17). Catalysed by glutamyl-tRNA synthetase: F652_500.
- L-Glutamyl-tRNA(Glu) <=> (S)-4-Amino-5-oxopentanoate. L-Glutamyl-tRNA(Glu) + NADPH + H+ <=> (S)-4-Amino-5-oxopentanoate + tRNA(Glu) + NADP+ (R04109, EC 1.2.1.70). Catalysed by glutamyl-tRNA reductase: F652_985.
- (S)-4-Amino-5-oxopentanoate <=> 5-Aminolevulinate. 5-Aminolevulinate <=> (S)-4-Amino-5-oxopentanoate (R02272, EC 5.4.3.8). Catalysed by glutamate-1-semialdehyde 2,1-aminomutase: F652_88.
- 5-Aminolevulinate <=> Porphobilinogen. 2 5-Aminolevulinate <=> Porphobilinogen + 2 H2O (R00036, EC 4.2.1.24). Catalysed by porphobilinogen synthase: F652_3624.
- Porphobilinogen <=> Hydroxymethylbilane. 4 Porphobilinogen + H2O <=> Hydroxymethylbilane + 4 Ammonia (R00084, EC 2.5.1.61). Catalysed by hydroxymethylbilane synthase: F652_3566.
- Hydroxymethylbilane <=> Uroporphyrinogen III. Hydroxymethylbilane <=> Uroporphyrinogen III + H2O (R03165, EC 4.2.1.75). Catalysed by uroporphyrinogen-III synthase: F652_3565.
- Uroporphyrinogen III <=> Precorrin 2. 2 S-Adenosyl-L-methionine + Uroporphyrinogen III <=> 2 S-Adenosyl-L-homocysteine + Precorrin 2 (R03194, EC 2.1.1.107). Catalysed by uroporphyrin-III C-methyltransferase / precorrin-2 dehydrogenase / sirohydrochlorin ferrochelatase: F652_3082; uroporphyrin-III C-methyltransferase: F652_942; uroporphyrin-III C-methyltransferase: F652_3564.
- Precorrin 2 <=> Sirohydrochlorin. Precorrin 2 + NAD+ <=> Sirohydrochlorin + NADH + H+ (R03947, EC 1.3.1.76). Catalysed by uroporphyrin-III C-methyltransferase / precorrin-2 dehydrogenase / sirohydrochlorin ferrochelatase: F652_3082.
- Isocitrate <=> Glyoxylate. Isocitrate <=> Succinate + Glyoxylate (R00479, EC 4.1.3.1). Catalysed by isocitrate/methylisocitrate lyase: F652_2990.
- 3-Phospho-D-glycerate <=> 3-Phosphonooxypyruvate. 3-Phospho-D-glycerate + NAD+ <=> 3-Phosphonooxypyruvate + NADH + H+ (R01513, EC 1.1.1.95). Catalysed by D-3-phosphoglycerate dehydrogenase / 2-oxoglutarate reductase: F652_4137.
- Glycerone phosphate <=> Methylglyoxal. Glycerone phosphate <=> Methylglyoxal + Orthophosphate (R01016, EC 4.2.3.3). Catalysed by methylglyoxal synthase: F652_750.
- D-Ribose 5-phosphate <=> 5-Phospho-alpha-D-ribose 1-diphosphate. ATP + D-Ribose 5-phosphate <=> AMP + 5-Phospho-alpha-D-ribose 1-diphosphate (R01049, EC 2.7.6.1). Catalysed by ribose-phosphate pyrophosphokinase: F652_982.
- L-Serine <=> O-Acetyl-L-serine. L-Serine + Acetyl-CoA <=> O-Acetyl-L-serine + CoA (R00586, EC 2.3.1.30). Catalysed by serine O-acetyltransferase: F652_3491.
- L-Serine <=> 5,10-Methylenetetrahydromethanopterin. L-Serine + 5,6,7,8-Tetrahydromethanopterin <=> 5,10-Methylenetetrahydromethanopterin + Glycine + H2O (R09099, EC 2.1.2.1). Catalysed by glycine hydroxymethyltransferase: F652_52.
- 2-Phospho-D-glycerate <=> 3-Phospho-D-glycerate (R01518, EC 5.4.2.11, 5.4.2.12). Catalysed by 2,3-bisphosphoglycerate-dependent phosphoglycerate mutase: F652_409; 2,3-bisphosphoglycerate-independent phosphoglycerate mutase: F652_3485; 2,3-bisphosphoglycerate-dependent phosphoglycerate mutase: F652_2706.
- alpha-D-Glucose 6-phosphate <=> beta-D-Fructose 6-phosphate (R02740, EC 5.3.1.9). Catalysed by glucose-6-phosphate isomerase: F652_3696.
- 4-Hydroxybenzoate <=> Phenol. 4-Hydroxybenzoate <=> Phenol + CO2 (R01238, EC 4.1.1.61). Catalysed by flavin prenyltransferase: ubiX (F652_1881), ubiX (F652_1948).
- Formate <=> CO2. Formate + NAD+ <=> H+ + CO2 + NADH (R00519, EC 1.17.1.9). Catalysed by formate dehydrogenase major subunit: F652_3344; formate dehydrogenase iron-sulfur subunit: F652_3345; formate dehydrogenase subunit gamma: F652_3346.
- S-(Hydroxymethyl)glutathione <=> S-Formylglutathione. S-(Hydroxymethyl)glutathione + NAD+ <=> S-Formylglutathione + NADH + H+ (R06983, EC 1.1.1.284). Catalysed by S-(hydroxymethyl)glutathione dehydrogenase / alcohol dehydrogenase: F652_530.
- S-Formylglutathione <=> Formate. S-Formylglutathione + H2O <=> Formate + Glutathione (R00527, EC 3.1.2.12). Catalysed by S-formylglutathione hydrolase: F652_529.
- D-Gluconic acid <=> 6-Phospho-D-gluconate. ATP + D-Gluconic acid <=> ADP + 6-Phospho-D-gluconate (R01737, EC 2.7.1.12). Catalysed by gluconokinase: F652_1282.
- D-Gluconic acid <=> 2-Keto-D-gluconic acid. D-Gluconic acid + NADP+ <=> 2-Keto-D-gluconic acid + NADPH + H+ (R01739, EC 1.1.1.215). Catalysed by glyoxylate/hydroxypyruvate/2-ketogluconate reductase: F652_3351.
- D-Gluconic acid <=> 2-Keto-D-gluconic acid. D-Gluconic acid + FAD <=> 2-Keto-D-gluconic acid + FADH2 (R01741, EC 1.1.99.3). Catalysed by gluconate 2-dehydrogenase alpha chain: F652_619.
- 2-Dehydro-3-deoxy-D-gluconate <=> (4S)-4,6-Dihydroxy-2,5-dioxohexanoate. 2-Dehydro-3-deoxy-D-gluconate + NAD+ <=> (4S)-4,6-Dihydroxy-2,5-dioxohexanoate + NADH + H+ (R01542, EC 1.1.1.127). Catalysed by 2-dehydro-3-deoxy-D-gluconate 5-dehydrogenase: F652_1152.
- L-Aspartate 4-semialdehyde <=> (2S,4S)-4-Hydroxy-2,3,4,5-tetrahydrodipicolinate. L-Aspartate 4-semialdehyde + Pyruvate <=> (2S,4S)-4-Hydroxy-2,3,4,5-tetrahydrodipicolinate + H2O (R10147, EC 4.3.3.7). Catalysed by 4-hydroxy-tetrahydrodipicolinate synthase: F652_2104.
- 2-Oxohept-3-enedioate <=> 2,4-Dihydroxyhept-2-enedioate. 2-Oxohept-3-enedioate + H2O <=> 2,4-Dihydroxyhept-2-enedioate (R04132, EC 4.2.1.-). Catalysed by 2-oxo-hept-3-ene-1,7-dioate hydratase: F652_2365.
- 3-Hydroxypimeloyl-CoA <=> 3-Oxopimeloyl-CoA. 3-Hydroxypimeloyl-CoA + NAD+ <=> 3-Oxopimeloyl-CoA + NADH + H+ (R05305, EC 1.1.1.35). Catalysed by 3-hydroxyacyl-CoA dehydrogenase / enoyl-CoA hydratase / 3-hydroxybutyryl-CoA epimerase: F652_1991; 3-hydroxyacyl-CoA dehydrogenase / enoyl-CoA hydratase / 3-hydroxybutyryl-CoA epimerase / enoyl-CoA isomerase: F652_3630.
- Xanthine <=> Urate. Xanthine + NAD+ + H2O <=> Urate + NADH + H+ (R02103, EC 1.17.1.4). Catalysed by xanthine dehydrogenase molybdenum-binding subunit: F652_2651; xanthine dehydrogenase FAD-binding subunit: F652_2652; xanthine dehydrogenase iron-sulfur-binding subunit: F652_2653.
- 5-Hydroxyisourate <=> 5-Hydroxy-2-oxo-4-ureido-2,5-dihydro-1H-imidazole-5-carboxylate. 5-Hydroxyisourate + H2O <=> 5-Hydroxy-2-oxo-4-ureido-2,5-dihydro-1H-imidazole-5-carboxylate (R06601, EC 3.5.2.17). Catalysed by 5-hydroxyisourate hydrolase: F652_291.
- Ammonia <=> L-Glutamine. ATP + L-Glutamate + Ammonia <=> ADP + Orthophosphate + L-Glutamine (R00253, EC 6.3.1.2). Catalysed by glutamine synthetase: F652_3223.
- Dimethyl sulfide <=> Dimethyl sulfoxide. Dimethyl sulfide + Menaquinone + H2O <=> Dimethyl sulfoxide + Menaquinol (R09501, EC 1.8.5.3). Catalysed by anaerobic dimethyl sulfoxide reductase subunit A: F652_682; anaerobic dimethyl sulfoxide reductase subunit B: F652_683; anaerobic dimethyl sulfoxide reductase subunit C: F652_684.
- 3'-Phosphoadenylyl sulfate <=> Adenylyl sulfate. 3'-Phosphoadenylyl sulfate + H2O <=> Adenylyl sulfate + Orthophosphate (R00508, EC 3.1.3.7). Catalysed by 3'(2'), 5'-bisphosphate nucleotidase: F652_3890.
- O-Succinyl-L-homoserine + Hydrogen sulfide <=> L-Homocysteine + Succinate (R01288, EC 2.5.1.48). Catalysed by cystathionine gamma-synthase: F652_3286.
- Thiosulfate <=> Sulfite. Thiosulfate + Cyanide ion <=> Sulfite + Thiocyanate (R01931, EC 2.8.1.1). Catalysed by thiosulfate/3-mercaptopyruvate sulfurtransferase: F652_1513; thiosulfate sulfurtransferase: glpE (F652_3302); thiosulfate sulfurtransferase: F652_2443.
- Carbamoyl phosphate <=> Ammonia + CO2. ATP + Ammonia + HCO3- <=> ADP + Carbamoyl phosphate + H2O (R00150, EC 2.7.2.2). Catalysed by carbamate kinase: F652_2884, yqeA (F652_2970).
- UDP-glucose <=> UDP-glucuronate. UDP-glucose + H2O + 2 NAD+ <=> UDP-glucuronate + 2 NADH + 2 H+ (R00286, EC 1.1.1.22). Catalysed by UDPglucose 6-dehydrogenase: F652_1764.
- O-Phospho-L-serine <=> L-Serine. O-Phospho-L-serine + H2O <=> L-Serine + Orthophosphate (R00582, EC 3.1.3.3). Catalysed by phosphoserine phosphatase: F652_2718.
- (R)-Lactate <=> Pyruvate. (R)-Lactate + NAD+ <=> Pyruvate + NADH + H+ (R00704, EC 1.1.1.28). Catalysed by D-lactate dehydrogenase (quinone): F652_2187; D-lactate dehydrogenase: F652_1243.
- Ethanol <=> Acetaldehyde. Ethanol + NADP+ <=> Acetaldehyde + NADPH + H+ (R00746, EC 1.1.1.2). Catalysed by alcohol dehydrogenase (NADP+): F652_969.
- Ethanol <=> Acetaldehyde. Ethanol + NAD+ <=> Acetaldehyde + NADH + H+ (R00754, EC 1.1.1.1). Catalysed by S-(hydroxymethyl)glutathione dehydrogenase / alcohol dehydrogenase: F652_530; acetaldehyde dehydrogenase / alcohol dehydrogenase: F652_1554; alcohol dehydrogenase: F652_2444.
- D-Fructose 1-phosphate <=> Glycerone phosphate. D-Fructose 1-phosphate <=> Glycerone phosphate + D-Glyceraldehyde (R02568, EC 4.1.2.13). Catalysed by fructose-bisphosphate aldolase, class II: F652_4129; fructose-bisphosphate aldolase, class I: F652_1539.
- D-Glucose 1-phosphate <=> alpha-D-Glucose. D-Glucose 1-phosphate + H2O <=> alpha-D-Glucose + Orthophosphate (R00947, EC 3.1.3.10). Catalysed by glucose-1-phosphatase: F652_2953; glucose-1-phosphatase: F652_3226.
- alpha-D-Glucose <=> beta-D-Glucose (R01602, EC 5.1.3.3). Catalysed by aldose 1-epimerase: F652_2780.
- beta-D-Glucose <=> beta-D-Glucose 6-phosphate. ATP + beta-D-Glucose <=> ADP + beta-D-Glucose 6-phosphate (R01600, EC 2.7.1.2). Catalysed by glucokinase: F652_512.
- alpha-D-Glucose <=> alpha-D-Glucose 6-phosphate. ATP + alpha-D-Glucose <=> ADP + alpha-D-Glucose 6-phosphate (R01786, EC 2.7.1.2). Catalysed by glucokinase: F652_512.
- D-Glucose 1-phosphate <=> alpha-D-Glucose 6-phosphate (R00959, EC 5.4.2.2). Catalysed by phosphoglucomutase: F652_360.
- Butanal <=> Butanoyl-CoA. Butanal + CoA + NAD+ <=> Butanoyl-CoA + NADH + H+ (R01172, EC 1.2.1.10). Catalysed by acetaldehyde dehydrogenase / alcohol dehydrogenase: F652_1554.
- Benzoyl phosphate <=> Benzoate. Benzoyl phosphate + H2O <=> Benzoate + Orthophosphate (R01421, EC 3.6.1.7). Catalysed by acylphosphatase: F652_755.
- D-Glucuronate <=> D-Fructuronate (R01482, EC 5.3.1.12). Catalysed by glucuronate isomerase: F652_4077.
- Pyridoxamine <=> Pyridoxal. Pyridoxamine + H2O + Oxygen <=> Pyridoxal + Ammonia + Hydrogen peroxide (R01710, EC 1.4.3.5). Catalysed by pyridoxamine 5'-phosphate oxidase: F652_1342.
- Pyridoxine <=> Pyridoxal. Pyridoxine + Oxygen <=> Pyridoxal + Hydrogen peroxide (R01711, EC 1.4.3.5). Catalysed by pyridoxamine 5'-phosphate oxidase: F652_1342.
- L-Homoserine <=> O-Phospho-L-homoserine. ATP + L-Homoserine <=> ADP + O-Phospho-L-homoserine (R01771, EC 2.7.1.39). Catalysed by homoserine kinase: F652_2688.
- O-Phospho-L-homoserine <=> L-Threonine. O-Phospho-L-homoserine + H2O <=> L-Threonine + Orthophosphate (R01466, EC 4.2.3.1). Catalysed by threonine synthase: F652_2687.
- L-Threonine <=> Glycine. L-Threonine <=> Glycine + Acetaldehyde (R00751, EC 4.1.2.48). Catalysed by threonine aldolase: F652_659.
- L-Homoserine <=> L-Aspartate 4-semialdehyde. L-Homoserine + NAD+ <=> L-Aspartate 4-semialdehyde + NADH + H+ (R01773, EC 1.1.1.3). Catalysed by bifunctional aspartokinase / homoserine dehydrogenase 1: F652_2689; bifunctional aspartokinase / homoserine dehydrogenase 2: F652_3287.
- L-Homoserine <=> L-Aspartate 4-semialdehyde. L-Homoserine + NADP+ <=> L-Aspartate 4-semialdehyde + NADPH + H+ (R01775, EC 1.1.1.3). Catalysed by bifunctional aspartokinase / homoserine dehydrogenase 1: F652_2689; bifunctional aspartokinase / homoserine dehydrogenase 2: F652_3287.
- L-Homoserine <=> O-Succinyl-L-homoserine. Succinyl-CoA + L-Homoserine <=> CoA + O-Succinyl-L-homoserine (R01777, EC 2.3.1.46). Catalysed by homoserine O-succinyltransferase/O-acetyltransferase: F652_2992.
- L-Rhamnose <=> L-Rhamnulose (R02437, EC 5.3.1.14). Catalysed by L-rhamnose isomerase: F652_304.
- L-Rhamnulose <=> L-Rhamnulose 1-phosphate. ATP + L-Rhamnulose <=> ADP + L-Rhamnulose 1-phosphate (R03014, EC 2.7.1.5). Catalysed by rhamnulokinase: F652_305.
- L-Rhamnulose 1-phosphate <=> (S)-Lactaldehyde + Glycerone phosphate. L-Rhamnulose 1-phosphate <=> Glycerone phosphate + (S)-Lactaldehyde (R02263, EC 4.1.2.19). Catalysed by rhamnulose-1-phosphate aldolase: F652_303.
- Trimethylamine N-oxide <=> Trimethylamine. Trimethylamine + 2 Ferricytochrome c + H2O <=> Trimethylamine N-oxide + 2 Ferrocytochrome c + 2 H+ (R02560, EC 1.7.2.3). Catalysed by trimethylamine-N-oxide reductase (cytochrome c): F652_2848; trimethylamine-N-oxide reductase (cytochrome c): F652_593.
- 4-Hydroxyphenylacetate <=> 3,4-Dihydroxyphenylacetate. 4-Hydroxyphenylacetate + Oxygen + NADH + H+ <=> 3,4-Dihydroxyphenylacetate + NAD+ + H2O (R02698, EC 1.14.14.9). Catalysed by 4-hydroxyphenylacetate 3-monooxygenase: F652_2370; flavin reductase (NADH): F652_2371.
- N-Succinyl-LL-2,6-diaminoheptanedioate <=> LL-2,6-Diaminoheptanedioate. N-Succinyl-LL-2,6-diaminoheptanedioate + H2O <=> Succinate + LL-2,6-Diaminoheptanedioate (R02734, EC 3.5.1.18). Catalysed by succinyl-diaminopimelate desuccinylase: F652_2094.
- LL-2,6-Diaminoheptanedioate <=> meso-2,6-Diaminoheptanedioate (R02735, EC 5.1.1.7). Catalysed by diaminopimelate epimerase: F652_3572.
- meso-2,6-Diaminoheptanedioate <=> L-Lysine. meso-2,6-Diaminoheptanedioate <=> L-Lysine + CO2 (R00451, EC 4.1.1.20). Catalysed by diaminopimelate decarboxylase: F652_4185.
- Oxamate + Carbamoyl phosphate <=> Oxalureate. Carbamoyl phosphate + Oxamate <=> Orthophosphate + Oxalureate (R02937, EC 2.1.3.5). Catalysed by oxamate carbamoyltransferase subunit AllF: fdrA (F652_2886).
- L-Fucose <=> L-Fuculose (R03163, EC 5.3.1.25, 5.3.1.3). Catalysed by L-fucose/D-arabinose isomerase: F652_3779.
- L-Fuculose <=> L-Fuculose 1-phosphate. ATP + L-Fuculose <=> ADP + L-Fuculose 1-phosphate (R03241, EC 2.7.1.51). Catalysed by L-fuculokinase: F652_3778.
- L-Fuculose 1-phosphate <=> (S)-Lactaldehyde + Glycerone phosphate. L-Fuculose 1-phosphate <=> Glycerone phosphate + (S)-Lactaldehyde (R02262, EC 4.1.2.17). Catalysed by L-fuculose-phosphate aldolase: F652_3781.
- D-Fructose <=> D-Fructose 1-phosphate. Protein N(pi)-phospho-L-histidine + D-Fructose <=> Protein histidine + D-Fructose 1-phosphate (R03232, EC 2.7.1.202). Catalysed by fructose PTS system EIIBC or EIIC component: F652_1794, F652_2343.
- (2E)-5-Methylhexa-2,4-dienoyl-CoA <=> 3-Hydroxy-5-methylhex-4-enoyl-CoA. (2E)-5-Methylhexa-2,4-dienoyl-CoA + H2O <=> 3-Hydroxy-5-methylhex-4-enoyl-CoA (R08093, EC 4.2.1.17). Catalysed by enoyl-CoA hydratase: paaA; 3-hydroxyacyl-CoA dehydrogenase / enoyl-CoA hydratase / 3-hydroxybutyryl-CoA epimerase: F652_1991; 3-hydroxyacyl-CoA dehydrogenase / enoyl-CoA hydratase / 3-hydroxybutyryl-CoA epimerase / enoyl-CoA isomerase: F652_3630.
- 3-Hydroxy-5-methylhex-4-enoyl-CoA <=> 5-Methyl-3-oxo-4-hexenoyl-CoA. 3-Hydroxy-5-methylhex-4-enoyl-CoA + NAD+ <=> 5-Methyl-3-oxo-4-hexenoyl-CoA + NADH + H+ (R08094, EC 1.1.1.35). Catalysed by 3-hydroxyacyl-CoA dehydrogenase / enoyl-CoA hydratase / 3-hydroxybutyryl-CoA epimerase: F652_1991; 3-hydroxyacyl-CoA dehydrogenase / enoyl-CoA hydratase / 3-hydroxybutyryl-CoA epimerase / enoyl-CoA isomerase: F652_3630.
- O-Phospho-L-serine <=> 3-Phosphonooxypyruvate. O-Phospho-L-serine + 2-Oxoglutarate <=> 3-Phosphonooxypyruvate + L-Glutamate (R04173, EC 2.6.1.52). Catalysed by phosphoserine aminotransferase: F652_695.
- 2,3,4,5-Tetrahydrodipicolinate <=> (2S,4S)-4-Hydroxy-2,3,4,5-tetrahydrodipicolinate. 2,3,4,5-Tetrahydrodipicolinate + NAD+ + H2O <=> (2S,4S)-4-Hydroxy-2,3,4,5-tetrahydrodipicolinate + NADH + H+ (R04198, EC 1.17.1.8). Catalysed by 4-hydroxy-tetrahydrodipicolinate reductase: F652_2649.
- 2,3,4,5-Tetrahydrodipicolinate <=> (2S,4S)-4-Hydroxy-2,3,4,5-tetrahydrodipicolinate. 2,3,4,5-Tetrahydrodipicolinate + NADP+ + H2O <=> (2S,4S)-4-Hydroxy-2,3,4,5-tetrahydrodipicolinate + NADPH + H+ (R04199, EC 1.17.1.8). Catalysed by 4-hydroxy-tetrahydrodipicolinate reductase: F652_2649.
- Protoanemonin <=> cis-Acetylacrylate. Protoanemonin + H2O <=> cis-Acetylacrylate (R05510, EC 3.1.1.45). Catalysed by carboxymethylenebutenolidase: F652_3612.
- 2,3,4,5-Tetrahydrodipicolinate <=> N-Succinyl-2-L-amino-6-oxoheptanedioate. Succinyl-CoA + 2,3,4,5-Tetrahydrodipicolinate + H2O <=> CoA + N-Succinyl-2-L-amino-6-oxoheptanedioate (R04365, EC 2.3.1.117). Catalysed by 2,3,4,5-tetrahydropyridine-2,6-dicarboxylate N-succinyltransferase: F652_2483.
- N-Succinyl-LL-2,6-diaminoheptanedioate <=> N-Succinyl-2-L-amino-6-oxoheptanedioate. N-Succinyl-LL-2,6-diaminoheptanedioate + 2-Oxoglutarate <=> N-Succinyl-2-L-amino-6-oxoheptanedioate + L-Glutamate (R04475, EC 2.6.1.17). Catalysed by acetylornithine/N-succinyldiaminopimelate aminotransferase: F652_3067.
- cis-4-Carboxymethylenebut-2-en-4-olide <=> 2-Maleylacetate. cis-4-Carboxymethylenebut-2-en-4-olide + H2O <=> 2-Maleylacetate (R03893, EC 3.1.1.45). Catalysed by carboxymethylenebutenolidase: F652_3612.
- trans-3-Chloro-2-propene-1-ol <=> trans-3-Chloroallyl aldehyde. trans-3-Chloro-2-propene-1-ol + NAD+ <=> trans-3-Chloroallyl aldehyde + NADH + H+ (R05233, EC 1.1.1.1). Catalysed by S-(hydroxymethyl)glutathione dehydrogenase / alcohol dehydrogenase: F652_530; acetaldehyde dehydrogenase / alcohol dehydrogenase: F652_1554; alcohol dehydrogenase: F652_2444.
- cis-3-Chloro-2-propene-1-ol <=> cis-3-Chloroallyl aldehyde. cis-3-Chloro-2-propene-1-ol + NAD+ <=> cis-3-Chloroallyl aldehyde + NADH + H+ (R05234, EC 1.1.1.1). Catalysed by S-(hydroxymethyl)glutathione dehydrogenase / alcohol dehydrogenase: F652_530; acetaldehyde dehydrogenase / alcohol dehydrogenase: F652_1554; alcohol dehydrogenase: F652_2444.
- Phenylacetaldehyde <=> Phenylacetic acid. Phenylacetaldehyde + NAD+ + H2O <=> Phenylacetic acid + NADH + H+ (R02536, EC 1.2.1.39). Catalysed by phenylacetaldehyde dehydrogenase: F652_2805.
- cis-2-Chloro-4-carboxymethylenebut-2-en-1,4-olide <=> 2-Chloromaleylacetate. cis-2-Chloro-4-carboxymethylenebut-2-en-1,4-olide + H2O <=> 2-Chloromaleylacetate (R05511, EC 3.1.1.45). Catalysed by carboxymethylenebutenolidase: F652_3612.
- trans-4-Carboxymethylenebut-2-en-4-olide <=> 2-Maleylacetate. trans-4-Carboxymethylenebut-2-en-4-olide + H2O <=> 2-Maleylacetate (R06838, EC 3.1.1.45). Catalysed by carboxymethylenebutenolidase: F652_3612.
- D-Mannonate <=> 2-Dehydro-3-deoxy-D-gluconate. D-Mannonate <=> 2-Dehydro-3-deoxy-D-gluconate + H2O (R05606, EC 4.2.1.8). Catalysed by mannonate dehydratase: F652_577; mannonate dehydratase: rspA (F652_2156).
- 2,5-Dichloro-carboxymethylenebut-2-en-4-olide <=> 2,5-Dichloro-4-oxohex-2-enedioate. 2,5-Dichloro-carboxymethylenebut-2-en-4-olide + H2O <=> 2,5-Dichloro-4-oxohex-2-enedioate (R06835, EC 3.1.1.45). Catalysed by carboxymethylenebutenolidase: F652_3612.
- 1-Hydroxymethylnaphthalene <=> 1-Naphthaldehyde. 1-Hydroxymethylnaphthalene + NAD+ <=> 1-Naphthaldehyde + NADH + H+ (R06917, EC 1.1.1.1). Catalysed by S-(hydroxymethyl)glutathione dehydrogenase / alcohol dehydrogenase: F652_530; acetaldehyde dehydrogenase / alcohol dehydrogenase: F652_1554; alcohol dehydrogenase: F652_2444.
- (2-Naphthyl)methanol <=> 2-Naphthaldehyde. (2-Naphthyl)methanol + NAD+ <=> 2-Naphthaldehyde + NADH + H+ (R06927, EC 1.1.1.1). Catalysed by S-(hydroxymethyl)glutathione dehydrogenase / alcohol dehydrogenase: F652_530; acetaldehyde dehydrogenase / alcohol dehydrogenase: F652_1554; alcohol dehydrogenase: F652_2444.
- 3-Hydroxy-5-oxohexanoate <=> 3-Hydroxy-5-oxohexanoyl-CoA. 3-Hydroxy-5-oxohexanoate + Acetyl-CoA <=> 3-Hydroxy-5-oxohexanoyl-CoA + Acetate (R07832, EC 2.8.3.8). Catalysed by acetate CoA/acetoacetate CoA-transferase alpha subunit: F652_2872; acetate CoA/acetoacetate CoA-transferase beta subunit: F652_2871.
- Trinitrotoluene <=> 4-Hydroxylamino-2,6-dinitrotoluene. Trinitrotoluene + 2 NADPH + 2 H+ <=> 4-Hydroxylamino-2,6-dinitrotoluene + 2 NADP+ + H2O (R08014, EC 1.-.-.-). Catalysed by nitroreductase: F652_633; N-ethylmaleimide reductase: F652_1353.
- 2,4-Diamino-6-nitrotoluene <=> 2,4-Diamino-6-hydroxylaminotoluene (R08034, EC 1.12.99.6). Catalysed by hydrogenase large subunit: F652_1885; hydrogenase small subunit: F652_1888.
- Trinitrotoluene <=> 4-Hydroxylamino-2,6-dinitrotoluene. Trinitrotoluene + 2 NADH + 2 H+ <=> 4-Hydroxylamino-2,6-dinitrotoluene + 2 NAD+ + H2O (R08017, EC 1.-.-.-). Catalysed by nitroreductase: F652_633; N-ethylmaleimide reductase: F652_1353.
- Trinitrotoluene <=> 2-Hydroxylamino-4,6-dinitrotoluene. Trinitrotoluene + 2 NADH + 2 H+ <=> 2-Hydroxylamino-4,6-dinitrotoluene + 2 NAD+ + H2O (R08042, EC 1.-.-.-). Catalysed by nitroreductase: F652_633; N-ethylmaleimide reductase: F652_1353.
- 5-Fluoromuconolactone <=> 2-Maleylacetate. 5-Fluoromuconolactone + H2O <=> 2-Maleylacetate + Hydrofluoric acid (R08120, EC 3.1.1.45). Catalysed by carboxymethylenebutenolidase: F652_3612.
- 4-Fluoromuconolactone <=> 2-Maleylacetate. 4-Fluoromuconolactone + H2O <=> 2-Maleylacetate + Hydrofluoric acid (R08121, EC 3.1.1.45). Catalysed by carboxymethylenebutenolidase: F652_3612.
- L-Fucose <=> L-Fucono-1,5-lactone. L-Fucose + NAD+ <=> L-Fucono-1,5-lactone + NADH + H+ (R08926, EC 1.1.1.122). Catalysed by D-threo-aldose 1-dehydrogenase: F652_2138.
- L-Fucono-1,5-lactone <=> L-Fuconate. L-Fucono-1,5-lactone + H2O <=> L-Fuconate (R10689, EC 3.1.1.120). Catalysed by L-fucono-1,5-lactonase: F652_2140.
- 2,3,5-Trichlorodienelactone <=> 2,3,5-Trichloromaleylacetate. 2,3,5-Trichlorodienelactone + H2O <=> 2,3,5-Trichloromaleylacetate (R09136, EC 3.1.1.45). Catalysed by carboxymethylenebutenolidase: F652_3612.
- 3-Chloro-2-methyldienelactone <=> 3-Chloro-2-methylmaleylacetate. 3-Chloro-2-methyldienelactone + H2O <=> 3-Chloro-2-methylmaleylacetate (R09220, EC 3.1.1.45). Catalysed by carboxymethylenebutenolidase: F652_3612.
- 2-Chloro-5-methyl-cis-dienelactone <=> 2-Chloro-5-methylmaleylacetate. 2-Chloro-5-methyl-cis-dienelactone + H2O <=> 2-Chloro-5-methylmaleylacetate (R09222, EC 3.1.1.45). Catalysed by carboxymethylenebutenolidase: F652_3612.
- Gallate <=> 1,2,3-Trihydroxybenzene. Gallate <=> 1,2,3-Trihydroxybenzene + CO2 (R03247, EC 4.1.1.59). Catalysed by gallate decarboxylase subunit C: F652_1880.
- 2-Amino-2-deoxy-D-gluconate <=> D-Glucosaminate-6-phosphate. 2-Amino-2-deoxy-D-gluconate + Protein N(pi)-phospho-L-histidine <=> D-Glucosaminate-6-phosphate + Protein histidine (R10407, EC 2.7.1.203). Catalysed by D-glucosaminate PTS system EIIA component: F652_585; D-glucosaminate PTS system EIIB component: F652_586; D-glucosaminate PTS system EIIC component: F652_587; D-glucosaminate PTS system EIID component: F652_588.
- D-Glucosaminate-6-phosphate <=> 2-Dehydro-3-deoxy-6-phospho-D-gluconate. D-Glucosaminate-6-phosphate <=> 2-Dehydro-3-deoxy-6-phospho-D-gluconate + Ammonia (R10408, EC 4.3.1.29). Catalysed by D-glucosaminate-6-phosphate ammonia-lyase: F652_589.

Other genes on the map
- F652_1153: 4-deoxy-L-threo-5-hexosulose-uronate ketol-isomerase [K01815; EC 5.3.1.17]
- torC (F652_2849): Cytochrome c-type protein TorC [K03532]
- torY (F652_594): Cytochrome c-type protein TorY [K03532]
- torD (F652_2847): Functional role page for Chaperone protein TorD [K03533]
- F652_64: ferredoxin, 2Fe-2S [K04755]
- kdgF (F652_96): unsaturated pyranuronate lyase [K26933; EC 4.2.99.25]

Name of this pathway: Microbial metabolism in diverse environments - Enterobacteriaceae bacterium bta3-1
KEGG pathway ebb01120

Modules complete in this genome
- Pentose phosphate pathway, oxidative phase, glucose-6P => ribulose-5P (M00006)
- Pentose phosphate pathway, non-oxidative phase, fructose-6P => ribose-5P (M00007)
- Entner-Doudoroff pathway, glucose-6P => glyceraldehyde-3P + pyruvate (M00008)
- Assimilatory sulfate reduction, sulfate => H2S (M00176)
- Ascorbate degradation, ascorbate => D-xylulose-5P (M00550)
- Dissimilatory nitrate reduction, nitrate => ammonia (M00530)
- Phosphate acetyltransferase-acetate kinase pathway, acetyl-CoA => acetate (M00579)
- CAM (Crassulacean acid metabolism), dark (M00168)
- Phenylacetate degradation, phenylaxetate => acetyl-CoA/succinyl-CoA (M00878)
- Lysine degradation, bacteria, L-lysine => succinate (M00956)
